AGORA2 Escherichia coli KTE198: Nucleotide interconversion
Organism: Escherichia coli KTE198
87 reactions and 75 genes.

reaction | equation | compartment | EC | gene rule | PMID
23PDE2: 2,3-Cyclic UMP 3-nucleotidohydrolase | 2,3-cyclic UMP(1-) + H2O => 3-UMP(2-) + H+ | cytosol | 3.1.4.16 | A157_RS12095 | -
23PDE4: 2,3-Cyclic CMP 3-nucleotidohydrolase | 2,3-Cyclic CMP + H2O => 3-cmp + H+ | cytosol | 3.1.4.16 | A157_RS12095 | -
23PDE7: 2,3-Cyclic AMP 3-nucleotidohydrolase | 2,3-Cyclic AMP + H2O => 3-AMP(2-) + H+ | cytosol | 3.1.4.16 | A157_RS12095 | -
23PDE9: 2,3-Cyclic GMP 3-nucleotidohydrolase | 2,3-Cyclic GMP + H2O => 3-GMP + H+ | cytosol | 3.1.4.16 | A157_RS12095 | -
ADK1: Adenylate Kinase | AMP + ATP <=> 2 ADP | cytosol | 2.7.4.3 | 1181744.3.988_17.peg | -
ADK3: Adentylate Kinase (GTP) | AMP + GTP <=> ADP + GDP | cytosol | 2.7.4.10, 2.7.4.4 | 1181744.3.988_17.peg | -
ADNCYC: Adenylate Cyclase | ATP => 3,5-cyclic AMP(1-) + Diphosphate | cytosol | 4.6.1.1 | (A157_RS14695 or A157_RS18465 or WP_000281668.1) or (A157_RS18465 or WP_000281668.1 or A157_RS14695) | -
PDE1: 3, 5-Cyclic-Nucleotide Phosphodiesterase | 3,5-cyclic AMP(1-) + H2O => AMP + H+ | cytosol | 3.1.4.17, 3.1.4.53 | A157_RS18565 | -
ADPRDP: ADPribose Diphosphatase | ADPribose + H2O => AMP + 2 H+ + alpha-D-Ribose 5-phosphate | cytosol | 3.6.1.13 | A157_RS18555 or WP_000917117.1 | -
AMPN: AMP nucleosidase | AMP + H2O => Adenine + alpha-D-Ribose 5-phosphate | cytosol | 3.2.2.4 | WP_001060231.1 or A157_RS00545 | -
ADD: adenine deaminase | Adenine + H2O + H+ => Hypoxanthine + Ammonium | cytosol | 3.5.4.2 | WP_001065718.1 or A157_RS15360 | -
HXAND: hypoxanthine dehydrogenase | H2O + Hypoxanthine + NAD+ => H+ + NADH + Xanthine | cytosol | 1.17.1.4 | A157_RS09670 or A157_RS19740 or A157_RS19735 or A157_RS19730 | -
PUNP7: Purine-Nucleoside Phosphorylase (Xanthosine) | phosphate + xanthosine <=> alpha-D-Ribose 1-phosphate + Xanthine | cytosol | 2.4.2.-, 2.4.2.1 | A157_RS11295 or A157_RS22135 or (WP_000084573.1 or WP_000224877.1) | -
PUNP1: Purine-Nucleoside Phosphorylase (Adenosine) | Adenosine + phosphate <=> Adenine + alpha-D-Ribose 1-phosphate | cytosol | 2.4.2.1 | A157_RS11295 or A157_RS22135 or (WP_000224877.1 or WP_000084573.1) | -
AP4AH: Ap4A hydrolase | P(1),P(4)-bis(5-adenosyl) tetraphosphate(4-) + H2O => 2 ADP + 2 H+ | cytosol | 3.6.1.41 | A157_RS10965 | -
BPNT: 3, 5-Bisphosphate Nucleotidase | H2O + adenosine 3,5-bismonophosphate(4-) => AMP + phosphate | cytosol | 3.1.3.7, 3.1.3.97 | A157_RS12090 or WP_001241872.1 | -
CNNH: 3,5-Cyclic-nucleotide 5-nucleotidohydrolase | 3,5-Cyclic nucleotide + H2O <=> Nucleoside 5-phosphate | cytosol | - | A157_RS18565 | -
CYTDK1: ATPcytidine 5-Phosphotransferase | ATP + Cytidine => ADP + CMP + H+ | cytosol | 2.7.1.213, 2.7.1.48 | A157_RS23990 or WP_001295424.1 or (A157_RS20100 or WP_000808393.1) | -
CYTDK2: cytidine kinase (GTP) | Cytidine + GTP => CMP + GDP + H+ | cytosol | 2.7.1.213, 2.7.1.48 | A157_RS23990 or WP_001295424.1 or (WP_000808393.1 or A157_RS20100) | -
CYTK1: Cytidylate Kinase (CMP) | ATP + CMP <=> ADP + CDP | cytosol | 2.7.4.14, 2.7.4.25 | A157_RS06570 or WP_000125016.1 | -
ADK5: adenylate kinase (CTP) | AMP + CTP <=> ADP + CDP | cytosol | - | 1181744.3.988_17.peg | -
NDPK3: Nucleoside-Diphosphate Kinase (ATP:CDP) | ATP + CDP <=> ADP + CTP | cytosol | 2.7.4.6 | A157_RS21340 or WP_000963837.1 | -
DCTPD2: dCTP deaminase | CTP + H2O + H+ => Ammonium + UTP | cytosol | 3.5.4.13 | A157_RS23995 | -
CTPS1: CTP Synthase (NH3) | ATP + Ammonium + UTP => ADP + CTP + 2 H+ + phosphate | cytosol | 6.3.4.2 | A157_RS20210 or (A157_RS17895 or WP_000207680.1) | -
RNTR3: ribonucleoside-triphosphate reductase (CTP) | CTP + Reduced thioredoxin => dCTP + H2O + Oxidized thioredoxin | cytosol | 1.17.4.2 | A157_RS12000 | -
ADK8: adenylate kinase (dCTP) | AMP + dCTP <=> ADP + dCDP | cytosol | - | 1181744.3.988_17.peg | -
CYTK2: Cytidylate Kinase (dCMP) | ATP + dCMP <=> ADP + dCDP | cytosol | 2.7.4.13, 2.7.4.14, 2.7.4.25 | WP_000125016.1 or A157_RS06570 | -
NDPK7: Nucleoside-Diphosphate Kinase (ATP:dCDP) | ATP + dCDP <=> ADP + dCTP | cytosol | 2.7.4.6 | A157_RS21340 or WP_000963837.1 | -
DCTPD: dCTP deaminase | dCTP + H2O + H+ => dUTP + Ammonium | cytosol | 3.5.4.13 | A157_RS23995 | -
ADK11: adenylate kinase (dUTP) | AMP + dUTP <=> ADP + dUDP | cytosol | - | 1181744.3.988_17.peg | -
NDPK6: Nucleoside-Diphosphate Kinase (ATP:dUDP) | ATP + dUDP <=> ADP + dUTP | cytosol | 2.7.4.6 | A157_RS21340 or WP_000963837.1 | -
URIDK3: ATP:dUMP Phosphotransferase | ATP + dUMP <=> ADP + dUDP | cytosol | 3.2.1.18 | WP_001295237.1 or A157_RS12860 or A157_RS15505 | -
CYTDK4: UTPcytidine 5-phosphotransferase | Cytidine + UTP => CMP + H+ + UDP | cytosol | 2.7.1.48 | A157_RS23990 or WP_001295424.1 or (WP_000808393.1 or A157_RS20100) | -
NDPK2: Nucleoside-Diphosphate Kinase (ATP:UDP) | ATP + UDP <=> ADP + UTP | cytosol | 2.7.4.6 | 1181744.3.3510_16.peg | -
RNTR4: ribonucleoside-triphosphate reductase (UTP) | Reduced thioredoxin + UTP => dUTP + H2O + Oxidized thioredoxin | cytosol | 1.17.4.2 | A157_RS12000 | -
UTPATPT: Uridine triphosphate:AMP phosphotransferase | AMP + UTP <=> ADP + UDP | cytosol | 2.7.4.10 | 1181744.3.988_17.peg | -
RNDR3: Ribonucleoside-Diphosphate Reductase (CDP) | CDP + Reduced thioredoxin => dCDP + H2O + Oxidized thioredoxin | cytosol | 1.17.4.1 | A157_RS22895 or (A157_RS20730 and A157_RS20720 and A157_RS20725) or A157_RS22900 | -
DGK1: Deoxyguanylate Kinase (dGMP:ATP) | ATP + dGMP <=> ADP + dGDP | cytosol | 2.7.4.12, 2.7.4.13, 2.7.4.8 | (WP_001295237.1 or A157_RS12860 or A157_RS15505) or (A157_RS12860 or WP_001295237.1 or A157_RS15505) | -
ADK9: adenylate kinase (dGTP) | AMP + dGTP <=> ADP + dGDP | cytosol | - | 1181744.3.988_17.peg | -
NDPK5: Nucleoside-Diphosphate Kinase (ATP:dGDP) | ATP + dGDP <=> ADP + dGTP | cytosol | 2.7.4.6 | A157_RS21340 or WP_000963837.1 | -
NTPTP1: Nucleoside triphosphate tripolyhydrolase | dGTP + H2O => Deoxyguanosine + triphosphate(5-) | cytosol | 3.1.5.1 | WP_000057067.1 | -
ADK2: adenylate kinase (Inorganic triphosphate) | AMP + triphosphate(5-) <=> ADP + Diphosphate | cytosol | 2.7.4.3 | WP_001220233.1 or A157_RS08800 | -
DURIK1: Deoxyuridine Kinase (ATP:Deoxyuridine) | ATP + Deoxyuridine => ADP + dUMP + H+ | cytosol | 2.7.1.145, 2.7.1.21 | (WP_000068077.1 or A157_RS04785) or WP_001173673.1 | -
TMDS: Thymidylate Synthase | dUMP + 5,10-Methylenetetrahydrofolate => 7,8-Dihydrofolate + dTMP | cytosol | 2.1.1.45 | 1181744.3.3804_20.peg | -
DTMPK: DTMP Kinase | ATP + dTMP => ADP + dTDP | cytosol | 2.7.4.12, 2.7.4.13, 2.7.4.9 | A157_RS05650 or WP_001257000.1 | -
ADK10: adenylate kinase (dTTP) | AMP + dTTP <=> ADP + dTDP | cytosol | - | 1181744.3.988_17.peg | -
NDPK4: Nucleoside-Diphosphate Kinase (ATP:dTDP) | ATP + dTDP <=> ADP + dTTP | cytosol | 2.7.4.6 | A157_RS21340 or WP_000963837.1 | -
DURIPP: Deoxyuridine Phosphorylase | Deoxyuridine + phosphate <=> 2-Deoxy-D-ribose 1-phosphate + uracil | cytosol | 2.4.2.1, 2.4.2.2, 2.4.2.3, 2.4.2.4 | A157_RS11295 or (WP_000084573.1 or WP_000224877.1) | -
GTPDPDP: guanosine-5-triphosphate,3-diphosphate diphosphatase | Guanosine 3-diphosphate 5-triphosphate + H2O => H+ + phosphate + Guanosine 3,5-bis(diphosphate) | cytosol | 3.6.1.40 | A157_RS14835 or WP_001295254.1 | -
PPGPPDP: guanosine-3,5-bis(diphosphate) 3-diphosphatase | H2O + Guanosine 3,5-bis(diphosphate) => GDP + Diphosphate | cytosol | 3.1.7.2 | A157_RS15495 or A157_RS20190 | -
INSH: Inosine hydrolase | H2O + Inosine => Hypoxanthine + D-ribose | cytosol | 3.2.2.8 | (A157_RS23255 or A157_RS11065) or WP_001114529.1 | -
NDPK1: Nucleoside-Diphosphate Kinase (ATP:GDP) | ATP + GDP <=> ADP + GTP | cytosol | 2.7.4.6 | A157_RS21340 or WP_000963837.1 | -
NDPK10: Nucleoside-Diphosphate Kinase (ATP:DIDP) | ATP + dIDP <=> ADP + dITP(4-) | cytosol | 2.7.4.6 | WP_000963837.1 | -
NPPH: ATP:nucleoside-phosphate phosphotransferase | ATP + Nucleoside phosphate <=> ADP + Nucleoside diphosphate | cytosol | - | A157_RS15505 or A157_RS12860 or WP_001295237.1 | -
NTD6: 5-Nucleotidase (dAMP) | dAMP(2-) + H2O => 2-deoxyadenosine + phosphate | cytosol | 3.1.3.5, 3.1.3.89 | A157_RS08770 | -
DADA: Deoxyadenosine Deaminase | 2-deoxyadenosine + H2O + H+ => Deoxyinosine + Ammonium | cytosol | 3.5.4.4 | A157_RS02535 or WP_000567490.1 | -
NTD7: 5-Nucleotidase (AMP) | AMP + H2O => Adenosine + phosphate | cytosol | 3.1.3.5 | A157_RS08770 | -
ADNK1: Adenosine Kinase | Adenosine + ATP => ADP + AMP + H+ | cytosol | 2.7.1.20, 2.7.1.74 | WP_001269520.1 or A157_RS10710 | -
NTD8: 5-Nucleotidase (dGMP) | dGMP + H2O => Deoxyguanosine + phosphate | cytosol | 3.1.3.5, 3.1.3.89 | A157_RS08770 | -
PDE4: 3, 5-Cyclic-Nucleotide Phosphodiesterase | 3,5-cyclic GMP(1-) + H2O => GMP + H+ | cytosol | 3.1.4.17, 3.1.4.35 | A157_RS18565 | -
GK1: Guanylate Kinase (GMP:ATP) | ATP + GMP <=> ADP + GDP | cytosol | 2.7.4.8 | (A157_RS15505 or A157_RS12860 or WP_001295237.1) or (A157_RS12860 or WP_001295237.1 or A157_RS15505) | -
GK2: guanylate kinase (GMPdATP) | dATP + GMP <=> dADP + GDP | cytosol | 2.7.4.8 | A157_RS15505 or A157_RS12860 or WP_001295237.1 | -
ADK7: adenylate kinase (dATP) | AMP + dATP <=> ADP + dADP | cytosol | - | 1181744.3.988_17.peg | -
NDPK8: Nucleoside-Diphosphate Kinase (ATP:dADP) | ATP + dADP <=> ADP + dATP | cytosol | 2.7.4.6 | A157_RS21340 or WP_000963837.1 | -
r0345: ATP:AMP Phosphotransferase Ec:2.7.4.11 | ATP + dAMP(2-) <=> ADP + dADP | cytosol | 2.7.4.11 | A157_RS08800 or WP_001220233.1 | -
GMPR: GMP Reductase | GMP + 2 H+ + NADPH => IMP + NADP+ + Ammonium | cytosol | 1.7.1.7 | 1181744.3.580.peg | -
ADSS: Adenylosuccinate Synthase | L-aspartate + GTP + IMP => N6-(1,2-Dicarboxyethyl)-AMP + GDP + 2 H+ + phosphate | cytosol | 6.3.4.4 | 1181744.3.229.peg | -
IMPD: IMP Dehydrogenase | H2O + IMP + NAD+ => H+ + NADH + Xanthosine 5-phosphate | cytosol | 1.1.1.205 | 1181744.3.3498_19.peg | -
GMPS2: GMP Synthase | ATP + L-glutamine + H2O + Xanthosine 5-phosphate => AMP + L-glutamate + GMP + 2 H+ + Diphosphate | cytosol | 6.3.5.2 | 1181744.3.3499_17.peg | -
NTD9: 5-Nucleotidase (GMP) | GMP + H2O => Guanosine + phosphate | cytosol | 3.1.3.5 | A157_RS08770 | -
GNNUC: Guanosine ribohydrolase | Guanosine + H2O => Guanine + D-ribose | cytosol | 3.2.2.1 | A157_RS11065 or A157_RS23255 | -
GSNK: guanosine kinase | ATP + Guanosine => ADP + GMP + H+ | cytosol | 2.7.1.73 | A157_RS08785 | -
r1384: Guanosine Aminohydrolase | Guanosine + H2O + H+ <=> Ammonium + xanthosine | cytosol | 3.5.4.15 | A157_RS24175 | -
XTSNH: Xanthosine hydrolase | H2O + xanthosine => D-ribose + Xanthine | cytosol | 3.2.2.8 | A157_RS11065 or A157_RS23255 | -
NTD10: 5-Nucleotidase (XMP) | H2O + Xanthosine 5-phosphate => phosphate + xanthosine | cytosol | 3.1.3.5 | A157_RS08770 | -
RNDR1: Ribonucleoside-Diphosphate Reductase (ADP) | ADP + Reduced thioredoxin => dADP + H2O + Oxidized thioredoxin | cytosol | 1.17.4.1 | A157_RS22895 or (A157_RS20730 and A157_RS20720 and A157_RS20725) or A157_RS22900 | -
RNDR2: Ribonucleoside-Diphosphate Reductase (GDP) | GDP + Reduced thioredoxin => dGDP + H2O + Oxidized thioredoxin | cytosol | 1.17.4.1 | A157_RS22895 or (A157_RS20730 and A157_RS20720 and A157_RS20725) or A157_RS22900 | -
RNDR4: Ribonucleoside-Diphosphate Reductase (UDP) | Reduced thioredoxin + UDP => dUDP + H2O + Oxidized thioredoxin | cytosol | 1.17.4.1 | A157_RS22895 or (A157_RS20725 and A157_RS20720 and A157_RS20730) or A157_RS22900 | -
RNTR1: ribonucleoside-triphosphate reductase (ATP) | ATP + Reduced thioredoxin => dATP + H2O + Oxidized thioredoxin | cytosol | 1.17.4.2 | A157_RS12000 | -
RNTR2: ribonucleoside-triphosphate reductase (GTP) | GTP + Reduced thioredoxin => dGTP + H2O + Oxidized thioredoxin | cytosol | 1.17.4.2 | A157_RS12000 | -
SADT: Sulfate Adenylyltransferase | ATP + H+ + sulfate => 5-adenylyl sulfate(2-) + Diphosphate | cytosol | 2.7.7.4 | 1181744.3.3721_9.peg or 1181744.3.3722_10.peg | -
ADSK: Adenylyl-Sulfate Kinase | 5-adenylyl sulfate(2-) + ATP => ADP + H+ + Phosphoadenosine phosphosulfate | cytosol | 2.7.1.25 | 1181744.3.3720.peg | -
BPNT2: 3, 5-Bisphosphate Nucleotidase (Paps) | H2O + Phosphoadenosine phosphosulfate => 5-adenylyl sulfate(2-) + phosphate | cytosol | 3.1.3.7 | WP_001241872.1 | -
TMDK1: Thymidine Kinase (ATP:Thymidine) | ATP + Thymidine => ADP + dTMP + H+ | cytosol | 2.7.1.145, 2.7.1.21 | (WP_000068077.1 or A157_RS04785) or WP_001173673.1 | -
UMPK: UMP Kinase | ATP + UMP <=> ADP + UDP | cytosol | 2.7.4.14, 2.7.4.22, 2.7.4.4 | (A157_RS08800 or WP_001220233.1) or (A157_RS12860 or WP_001295237.1 or A157_RS15505) | -
CYTDK3: ITPcytidine 5-phosphotransferase | Cytidine + ITP(3-) => CMP + H+ + IDP(3-) | cytosol | 2.7.4.14 | (A157_RS06570 or WP_000125016.1) or (WP_000808393.1 or A157_RS20100) | -
NDPK9: Nucleoside-Diphosphate Kinase (ATP:IDP) | ATP + IDP(3-) <=> ADP + ITP(3-) | cytosol | 2.7.4.6 | A157_RS21340 or WP_000963837.1 | -